Pathway: Taurine and hypotaurine metabolism - Lactobacillus amylovorus GRL1118
KEGG pathway lay00430
Organism: Lactobacillus amylovorus GRL1118 (Prokaryotes > Bacteria > Bacilli > Lactobacillus)
Genes are placed on KEGG's reference pathway by orthology. The organism may not use every step.
Class: Metabolism > Metabolism of other amino acids

[Phosphate acetyltransferase-acetate kinase pathway, acetyl-CoA => acetate (module M00579, complete in this genome)]
1) Acetyl-CoA <=> Acetyl phosphate. Acetyl-CoA + Orthophosphate <=> CoA + Acetyl phosphate (R00230, EC 2.3.1.8). Catalysed by phosphate acetyltransferase: eutD (LAB52_03475).
2) Acetyl phosphate <=> Acetate. ATP + Acetate <=> ADP + Acetyl phosphate (R00315, EC 2.7.2.1). Catalysed by acetate kinase: LAB52_03670, LAB52_02265, LAB52_09210.

[Modules complete in this genome]
* Phosphate acetyltransferase-acetate kinase pathway, acetyl-CoA => acetate (M00579)
